ArabidopsisCoreModel (emilpaulitz/PCM): Alanine, aspartate and glutamate metabolism
Organism: Arabidopsis thaliana
3 reactions and 6 genes.

- 2 H2O + NAD+ + 1-Pyrroline-5-carboxylate -> H+ + L-Glutamate + NADH in the chloroplast. (S)-1-pyrroline-5-carboxylate:NAD+ oxidoreductase (EC 1.2.1.88), encoded by ALDH12A1. KEGG R00707.
- H2O + O2 + L-Aspartate -> Oxaloacetate + Ammonia + Hydrogen peroxide in the chloroplast. L-Aspartic acid:oxygen oxidoreductase (deaminating) (EC 1.4.3.16), encoded by AO. KEGG R00357.
- Oxaloacetate + L-Alanine <-> Pyruvate + L-Aspartate in the chloroplast. Asp aminotransferase (EC 2.6.1.12), encoded by AAT or ASP5 or ASP3 or ASP2. KEGG R00400.

Genes: AO, ALDH12A1, AAT, ASP5, ASP3, ASP2